One subsystem of AGORA2 Escherichia coli MP020940 1, a genome-scale metabolic model of Escherichia coli MP020940 1, version 2.01: 3 reactions and 2 genes.

reaction | equation | compartment | EC | gene rule | PMID
3-Hydroxy-OPC4-CoA :NAD+ Oxidoreductase | 3-Hydroxy-OPC4-CoA + NAD+ ⇌ 3-Oxo-OPC4-CoA + H+ + NADH | cytosol | - | ECMP0209401_RS14295 or ECMP0209401_RS22825 | -
3-Hydroxy-OPC6-CoA:NAD+ Oxidoreductase | 3-Hydroxy-OPC6-CoA + NAD+ ⇌ 3-Oxo-OPC6-CoA + H+ + NADH | cytosol | - | ECMP0209401_RS14295 or ECMP0209401_RS22825 | -
3-Hydroxy-OPC8-CoA:NAD+ Oxidoreductase | 3-Hydroxy-OPC8-CoA + NAD+ ⇌ 3-Oxo-OPC8-CoA + H+ + NADH | cytosol | - | ECMP0209401_RS22825 or ECMP0209401_RS14295 | -

Subsystem: Fatty acid biosynthesis